Organism: Rattus norvegicus
Category: Metabolic
Propagated by homology from PW020284

## Reactions among these elements
1. Dihydroxyacetone phosphate + NADH => Glycerol 3-phosphate + NAD; enzyme: Glycerol-3-phosphate dehydrogenase [NAD(+)], cytoplasmic
2. Eicosanoyl-CoA + Glycerol 3-phosphate => Coenzyme A + LysoPA(20:0/0:0); enzyme: Glycerol-3-phosphate acyltransferase (Gpat2)
3. LysoPA(20:0/0:0) + Eicosapentaenoyl-CoA => Coenzyme A + PA(20:0/20:5(5Z,8Z,11Z,14Z,17Z)); enzyme: 1-Acyl-sn-glycerol-3-phosphate acyltransferase
4. PA(20:0/20:5(5Z,8Z,11Z,14Z,17Z)) + Water => DG(20:0/20:5(5Z,8Z,11Z,14Z,17Z)/0:0) + Phosphate; enzyme: Phosphatidate phosphatase
5. DG(20:0/20:5(5Z,8Z,11Z,14Z,17Z)/0:0) + Eicosanoyl-CoA => TG(20:0/20:5(5Z,8Z,11Z,14Z,17Z)/20:0) + Coenzyme A; enzyme: Diacylglycerol O-acyltransferase

## Proteins
Glycerol-3-phosphate dehydrogenase [NAD(+)], cytoplasmic (Gpd1, Q5I0F4)

## Metabolites
Coenzyme A; DG(20:0/20:5(5Z,8Z,11Z,14Z,17Z)/0:0); Dihydroxyacetone phosphate; Eicosanoyl-CoA; Eicosapentaenoyl-CoA; Glycerol 3-phosphate; Hydrogen Ion; LysoPA(20:0/0:0); NAD; NADH; PA(20:0/20:5(5Z,8Z,11Z,14Z,17Z)); Phosphate; TG(20:0/20:5(5Z,8Z,11Z,14Z,17Z)/20:0); Water

## Description
A triglyceride (TG, triacylglycerol, TAG, or triacylglyceride) is an ester derived from glycerol and three fatty acids. Triglycerides are the main constituents of body fat in humans and other animals, as well as vegetable fat. They are also present in the blood to enable the bidirectional transference of adipose fat and blood glucose from the liver, and are a major component of human skin oils. (Wikipedia) De novo biosynthesis of triglycerides is also known as the phosphatidic acid pathway, and it is mainly associated with the liver and adipose tissue. All membrane-localized enzymes are coloured dark green in the image. First, dihydroxyacetone phosphate (or glycerone phosphate) from glycolysis is used by the cytosolic enzyme glycerol-3-phosphate dehydrogenase [NAD(+)] to synthesize sn-glycerol 3-phosphate. Second, the mitochondrial outer membrane enzyme glycerol-3-phosphate acyltransferase esterifies an acyl-group to the sn-1 position of sn-glycerol 3-phosphate to form 1-acyl-sn-glycerol 3-phosphate (lysophosphatidic acid or LPA). The next three steps are localized to the endoplasmic reticulum membrane. The enzyme 1-acyl-sn-glycerol-3-phosphate acyltransferase converts LPA into phosphatidic acid (1,2-diacyl-sn-glycerol 3-phosphate) by esterifying an acyl-group to the sn-2 position of the glycerol backbone. Next, magnesium-dependent phosphatidate phosphatase catalyzes the conversion of phosphatidic acid into diacylglycerol. Last, the enzyme diacylglycerol O-acyltransferase synthesizes triacylglycerol from diacylglycerol and a fatty acyl-CoA.

Pathway: De Novo Triacylglycerol Biosynthesis TG(20:0/20:5(5Z,8Z,11Z,14Z,17Z)/20:0) (PW170958)